One subsystem of Staphylococcus aureus subsp. aureus COL SEED model (ModelSEED/ProjectNotebooks), a genome-scale metabolic model of Staphylococcus aureus subsp. aureus COL: 3 reactions and 3 genes.

1. 3-Phospho-D-glycerate:NAD+ 2-oxidoreductase, EC 1.1.1.95
   NAD + 3-Phosphoglycerate <-> NADH + H+ + 3-Phosphonooxypyruvate  (cytosol)
   Genes: peg.440

2. 3-Phosphoserine:2-oxoglutarate aminotransferase, EC 2.6.1.52
   2-Oxoglutarate + phosphoserine <-> L-Glutamate + 3-Phosphonooxypyruvate  (cytosol)
   Genes: peg.439

3. L-O-Phosphoserine phosphohydrolase, EC 3.1.3.3
   H2O + phosphoserine -> Phosphate + L-Serine + H+  (cytosol)
   Genes: peg.441

Genes: peg.440, peg.439, peg.441

Subsystem: Serine Biosynthesis